Ubiquinone Biosynthesis in Acinetobacter baylyi ADP1
Subsystem of Acinetobacter sp. ADP1 SEED model (ModelSEED/ProjectNotebooks), a genome-scale metabolic model of Acinetobacter baylyi ADP1. It holds 7 reactions and 9 genes.

- Chorismate → Pyruvate + 4-Hydroxybenzoate in the cytosol. chorismate pyruvate-lyase (4-hydroxybenzoate-forming) (EC 4.1.3.40), encoded by peg.2058.
- 4-Hydroxybenzoate + Farnesylfarnesylgeraniol → PPi + 3-Octaprenyl-4-hydroxybenzoate in the cytosol. Hydroxybenzoate octaprenyltransferase (EC 2.5.1.-), encoded by peg.2057.
- NADPH + O2 + H+ + 2-Octaprenylphenol → H2O + NADP + 2-Octaprenyl-6-hydroxyphenol in the cytosol. rxn03394 (EC 1.14.13.-), encoded by peg.774 or peg.937.
- S-Adenosyl-L-methionine + 2-Octaprenyl-6-hydroxyphenol ⇌ S-Adenosyl-homocysteine + H+ + 2-Octaprenyl-6-methoxyphenol in the cytosol. 2-octaprenyl-6-hydroxyphenol methylase (EC 2.1.1.64), encoded by peg.1168.
- O2 + 2-Octaprenyl-6-methoxyphenol → H2O + 2-Octaprenyl-6-methoxy-1,4-benzoquinone in the cytosol. 2-octaprenyl-6-methoxyphenol hydroxylase, encoded by peg.1323.
- S-Adenosyl-L-methionine + 2-Octaprenyl-6-methoxy-1,4-benzoquinone → S-Adenosyl-homocysteine + H+ + 2-Octaprenyl-3-methyl-6-methoxy-1,4-benzoquinone in the cytosol. rxn03397 (EC 2.1.1.-), encoded by peg.564 or peg.938.
- NADPH + O2 + 2-Octaprenyl-3-methyl-6-methoxy-1,4-benzoquinone → H2O + NADP + 2-Octaprenyl-3-methyl-5-hydroxy-6-methoxy-1,4-benzoquinone in the cytosol. 2-Octaprenyl-3-methyl-6-methoxy-1,4-benzoquinone ,NADPH2:oxygen (EC 1.14.13.-), encoded by peg.1324.

Genes: peg.2058, peg.1324, peg.1168, peg.774, peg.937, peg.1323, peg.564, peg.938, peg.2057